AGORA2 Salmonella enterica subsp enterica serovar Heidelberg str 41573: Nucleotide sugar metabolism
Organism: Salmonella enterica subsp enterica serovar Heidelberg str 41573
6 reactions and 14 genes.

1. GTP:alpha-D-glucose-1-phosphate guanylyltransferase
   D-Glucose 1-phosphate + GTP + H+ → GDP-glucose + Diphosphate  (cytosol)
   Genes: WP_000011576.1 or SEEH1573_RS37185

2. CDP-3,6-dideoxy-D-glucose 2-epimerase
   CDP-3,6-dideoxy-D-glucose ⇌ CDP-3,6-dideoxy-D-mannose  (cytosol)
   Genes: SEEH1573_RS42345

3. ADP:glucose-1-phosphate adenylyltransferase
   ADP + D-Glucose 1-phosphate + H+ ⇌ ADP alpha-D-glucoside(2-) + phosphate  (cytosol)
   Genes: WP_001092252.1

4. Glucose-1-Phosphate Thymidylyltransferase, EC 2.7.7.24
   dTTP + D-Glucose 1-phosphate + H+ → dTDP-glucose(2-) + Diphosphate  (cytosol)
   Genes: WP_000676080.1 or SEEH1573_RS42330 or WP_000857529.1 or SEEH1573_RS34470

5. DTDPglucose 4, 6-Dehydratase, EC 4.2.1.46
   dTDP-glucose(2-) → dTDP-4-dehydro-6-deoxy-alpha-D-glucose(2-) + H2O  (cytosol)
   Genes: WP_000822143.1 or WP_000697840.1 or SEEH1573_RS34480 or SEEH1573_RS42335

6. ATP:D-ribose-5-phosphate 1-phosphotransferase
   ATP + alpha-D-Ribose 5-phosphate ⇌ ADP + H+ + D-Ribose 1,5-bisphosphate  (cytosol)
   Genes: SEEH1573_RS41390 or WP_000068097.1